One subsystem of KBase model GCF_000830005.1, a genome-scale metabolic model of Streptomyces vietnamensis: 35 reactions and 29 genes.
The model file names no subsystems; reactions are grouped by the subsystem or pathway that their identifiers have in BiGG, VMH, KEGG or MetaCyc, so a group may be only a fragment of its pathway.

- 4 H+ + UroporphyrinogenI <=> 4 CO2 + CoproporphyrinogenI in the cytosol. Uroporphyrinogen I carboxy-lyase (EC 4.1.1.37), encoded by SVTN_RS29180. KEGG R04972.
- S-Adenosyl-L-methionine + Precorrin 2 <=> S-Adenosyl-homocysteine + H+ + Precorrin 3A in the cytosol. S-Adenosyl-L-methionine:precorrin-4 C20-methyltransferase (EC 2.1.1.130), encoded by SVTN_RS18110. KEGG R03948.
- S-Adenosyl-L-methionine + Cobalt-precorrin 4 <=> S-Adenosyl-homocysteine + H+ + Cobalt-precorrin 5 in the cytosol. cobalt-precorrin-4 methyltransferase (EC 2.1.1.133), encoded by SVTN_RS18145. KEGG R05810.
- S-Adenosyl-L-methionine + Precorrin 4 <=> S-Adenosyl-homocysteine + H+ + Precorrin 5 in the cytosol. S-adenosyl-L-methionine:precorrin-4 C11 methyltransferase (EC 2.1.1.133), encoded by SVTN_RS18145. KEGG R05181.
- S-Adenosyl-L-methionine + Precorrin 3B <=> S-Adenosyl-homocysteine + 2 H+ + Precorrin 4 in the cytosol. S-Adenosyl-L-methionine:precorrin-3B C17-methyltransferase (EC 2.1.1.131), encoded by SVTN_RS18110. KEGG R05180.
- S-Adenosyl-L-methionine + Cobalt-precorrin 3 <=> S-Adenosyl-homocysteine + Cobalt-precorrin 4 in the cytosol. precorrin-3B C17-methyltransferase (EC 2.1.1.131), encoded by SVTN_RS18110. KEGG R05809.
- 2 5-Aminolevulinate => 2 H2O + H+ + Porphobilinogen in the cytosol. 5-aminolevulinate hydro-lyase (adding 5-aminolevulinate and cyclizing; porphobilinogen-forming) (EC 4.2.1.24), encoded by SVTN_RS16545 and SVTN_RS27930. KEGG R00036.
- H2O + 4 Porphobilinogen => 4 NH3 + Hydroxymethylbilane in the cytosol. porphobilinogen:(4-[2-carboxyethyl]-3-[carboxymethyl]pyrrol-2-yl)methyltransferase (hydrolysing) (EC 2.5.1.61, 4.3.1.8), encoded by SVTN_RS16555. KEGG R00084.
- Hydroxymethylbilane <=> H2O + UroporphyrinogenIII in the cytosol. Hydroxymethylbilane hydro-lyase(cyclizing) (EC 4.2.1.75), encoded by SVTN_RS16550. KEGG R03165.
- 4 H+ + UroporphyrinogenIII <=> 4 CO2 + CoproporphyrinogenIII in the cytosol. Uroporphyrinogen-III carboxy-lyase (EC 4.1.1.37), encoded by SVTN_RS29180. KEGG R03197.
- O2 + 2 H+ + CoproporphyrinogenIII <=> 2 H2O + 2 CO2 + ProtoporphyrinogenIX in the cytosol. Coproporphyrinogen:oxygen oxidoreductase(decarboxylating) (EC 1.3.3.3), encoded by SVTN_RS12645. KEGG R03220.
- 3 O2 + 2 ProtoporphyrinogenIX <=> 6 H2O + 2 Protoporphyrin in the cytosol. Protoporphyrinogen-IX:oxygen oxidoreductase (EC 1.3.3.4), encoded by SVTN_RS29200. KEGG R03222.
- Protoporphyrin + Fe2+ <=> Heme + 2 H+ in the cytosol. protoheme ferro-lyase (protoporphyrin-forming) (EC 4.99.1.1), encoded by SVTN_RS28310. KEGG R00310.
- H2O + Heme + Farnesyldiphosphate <=> PPi + H+ + hemeO in the cytosol. protoheme IX farnesyltransferase (EC 2.5.1.-), encoded by SVTN_RS09285. KEGG R07411.
- H+ + L-Threonine phosphate => CO2 + (R)-1-Aminopropan-2-yl phosphate in the cytosol. L-threonine-O-3-phosphate carboxy-lyase (EC 4.1.1.81), encoded by SVTN_RS08970. KEGG R06530.
- ATP + (R)-1-Aminopropan-2-yl phosphate + Adenosylcobyric acid <=> ADP + Phosphate + H+ + Adenosyl cobinamide phosphate in the cytosol. adenosylcobyric acid:(R)-1-aminopropan-2-yl phosphate ligase (EC 6.3.1.10), encoded by SVTN_RS08935. KEGG R06529.
- ATP + Adenosyl cobinamide <=> ADP + H+ + Adenosyl cobinamide phosphate in the cytosol. Adenosyl cobinamide kinase (EC 2.7.1.156), encoded by SVTN_RS10545. KEGG R05221.
- GTP + Adenosyl cobinamide phosphate <=> PPi + H+ + Adenosylcobinamide-GDP in the cytosol. Adenosyl cobinamide phosphate guanyltransferase (EC 2.7.7.62), encoded by SVTN_RS10545. KEGG R05222.
- alpha-Ribazole + Adenosylcobinamide-GDP <=> H+ + GMP + Calomide in the cytosol. Adenosylcobalamin 5'-phosphate synthase (EC 2.7.8.26), encoded by SVTN_RS10570. KEGG R05223.
- GTP + Adenosyl cobinamide <=> GDP + H+ + Adenosyl cobinamide phosphate in the cytosol. rxn04413 (EC 2.7.1.156), encoded by SVTN_RS10545. KEGG R06558.
- 5-Aminolevulinate <=> L-Glutamate1-semialdehyde in the cytosol. (S)-4-Amino-5-oxopentanoate 4,5-aminomutase (EC 5.4.3.8), encoded by SVTN_RS27945 and SVTN_RS35995 and SVTN_RS16425. KEGG R02272.
- NADPH + H+ + L-Glutamyl-tRNA-Glu <=> NADP + L-Glutamate1-semialdehyde + tRNA-Glu in the cytosol. L-glutamate-semialdehyde: NADP+ oxidoreductase(L-glutamyl-tRNA(Glu)-forming) (EC 1.2.1.70), encoded by SVTN_RS16560 and SVTN_RS27935. KEGG R04109.
- ATP + L-Glutamate + tRNA-Glu => PPi + AMP + H+ + L-Glutamyl-tRNA-Glu in the cytosol. L-Glutamate:tRNA(Glu) ligase (AMP-forming) (EC 6.1.1.17, 6.1.1.24), encoded by SVTN_RS33475 and SVTN_RS27880 and SVTN_RS26920. KEGG R05578.
- 2 H+ + Cobalt-precorrin 8 <=> Cobyrinate in the cytosol. precorrin-8X methylmutase (EC 5.4.1.2, 5.4.99.60), encoded by SVTN_RS18105. KEGG R05814.
- FMNH2 + 2 Cob(II)yrinate diamide <=> FMN + 3 H+ + 2 Cob(I)yrinate diamide in the cytosol. cob(II)yrinic acid-a,c-diamide:FMN oxidoreductase (EC 1.16.8.1), encoded by SVTN_RS07170. KEGG R05218.
- ATP + H+ + Cob(I)yrinate diamide <=> Triphosphate + Adenosyl cobyrinate diamide in the cytosol. ATP:cob(I)yrinic acid-a,c-diamide Cobeta-adenosyltransferase (EC 2.5.1.17), encoded by SVTN_RS08950. KEGG R05220.
- ATP + H+ + Cobinamide <=> Triphosphate + Adenosyl cobinamide in the cytosol. ATP:cobinamide Cobeta-adenosyltransferase (EC 2.5.1.17), encoded by SVTN_RS08950. KEGG R07268.
- ATP + 1-Aminopropan-2-ol + Adenosylcobyric acid <=> ADP + Phosphate + H+ + Adenosyl cobinamide in the cytosol. adenosylcobyric acid:(R)-1-aminopropan-2-ol ligase (ADP-forming) (EC 6.3.1.10), encoded by SVTN_RS08935. KEGG R07302.
- 4 H2O + 4 ATP + 4 L-Glutamine + Adenosyl cobyrinate diamide <=> 4 ADP + 4 Phosphate + 4 L-Glutamate + 4 H+ + Adenosylcobyric acid in the cytosol. adenosylcobyric acid synthase (glutamine-hydrolysing) (EC 6.3.5.10), encoded by SVTN_RS08940. KEGG R05225.
- O2 + 4 H+ + 4 Fe2+ <=> 2 H2O + 4 fe3 in the cytosol. Fe(II):oxygen oxidoreductase (EC 1.16.3.1), encoded by SVTN_RS32345. KEGG R00078.
- Nicotinate ribonucleotide + Dimethylbenzimidazole <=> H+ + Niacin + alpha-Ribazole 5'-phosphate in the cytosol. Nicotinate-nucleotide:dimethylbenzimidazole phospho-D-ribosyltransferase (EC 2.4.2.21), encoded by SVTN_RS10550 and SVTN_RS07170. KEGG R04148.
- H2O + alpha-Ribazole 5'-phosphate => Phosphate + alpha-Ribazole in the cytosol. alpha-ribazole 5-phosphate phosphatase (EC 3.1.3.73), no gene assigned. KEGG R04594.
- 3 H+ + Precorrin 8 <=> Hydrogenobyrinate in the cytosol. Precorrin 8X 11,12-methylmutase (EC 5.4.1.2, 5.4.99.61), encoded by SVTN_RS18105. KEGG R05177.
- NAD + Precorrin 2 => NADH + 2 H+ + Sirohydrochlorin in the cytosol. S-Adenosyl-L-methionine:uroporphyrin-III C-methyltransferase (EC 1.3.1.76), no gene assigned. KEGG R03947.
- Sirohydrochlorin + Fe2+ => 2 H+ + Siroheme in the cytosol. S-Adenosyl-L-methionine:uroporphyrin-III C-methyltransferase (EC 4.99.1.4), no gene assigned. KEGG R02864.

Subsystem: Porphyrin and chlorophyll metabolism